One subsystem of The Consensus Genome-Scale Metabolic Model of Yeast (KingriderHossein/auxoyeast-repro), a genome-scale metabolic model of an organism or community that the file does not name: 15 reactions and 73 genes.

1. ATP synthase, EC 3.6.3.14
   ADP [mitochondrion] + 3 H+ [cytoplasm] + phosphate [mitochondrion] => ATP [mitochondrion] + 2 H+ [mitochondrion] + H2O [mitochondrion]
   Genes: ATP8 and ATP6 and OLI1 and ATP1 and ATP3 and ATP16 and ATP5 and ATP17 and ATP2 and ATP7 and ATP14 and ATP18 and ATP4 and ATP15 and TIM11 and ATP20 and ATP19

2. inorganic diphosphatase, EC 3.6.1.1
   diphosphate + H2O => H+ + 2 phosphate  (cytoplasm)
   Genes: IPP1

3. inorganic diphosphatase, EC 3.6.1.1
   diphosphate + H2O => H+ + 2 phosphate  (mitochondrion)
   Genes: PPA2

4. NADH dehydrogenase, cytosolic/mitochondrial, EC 1.6.5.9
   H+ [cytoplasm] + NADH [cytoplasm] + ubiquinone-6 [mitochondrion] => NAD [cytoplasm] + ubiquinol-6 [mitochondrion]
   Genes: NDE2 or NDE1

5. NADH:ubiquinone oxidoreductase, EC 1.6.5.9
   H+ + NADH + ubiquinone-6 => NAD + ubiquinol-6  (mitochondrion)
   Genes: NDI1

6. V-ATPase, Golgi, EC 3.1.-.-, 3.6.3.14
   ATP [cytoplasm] + H+ [cytoplasm] + H2O [cytoplasm] => ADP [cytoplasm] + 2 H+ [Golgi] + phosphate [cytoplasm]
   Genes: (YPR170W-B and VMA2 and VMA1 and VMA4 and VMA16 and VMA3 and VMA5 and VMA6 and VMA8 and VMA11 and STV1 and VMA7 and VMA13 and VMA10 and VOA1 and VMA9) or (VMA2 and VMA1 and VMA4 and VMA16 and VMA3 and VMA5 and VMA6 and VMA8 and VMA11 and STV1 and VMA7 and VMA13 and VMA10 and VOA1 and VMA9)

7. V-ATPase, vacuole, EC 3.1.-.-, 3.6.3.14
   ATP [cytoplasm] + H+ [cytoplasm] + H2O [cytoplasm] => ADP [cytoplasm] + 2 H+ [vacuole] + phosphate [cytoplasm]
   Genes: (VMA2 and VMA1 and VMA3 and VMA8 and VMA7 and VMA16 and VMA10 and VMA5 and VMA6 and VPH1 and VMA4 and VMA11 and VMA13 and YPR170W-B and VOA1 and VMA9) or (VMA2 and VMA1 and VMA3 and VMA8 and VMA7 and VMA16 and VMA10 and VMA5 and VMA6 and VPH1 and VMA4 and VMA11 and VMA13 and VOA1 and VMA9)

8. polyphosphate polymerase, c, EC 2.7.4.1
   2 ATP [cytoplasm] + H2O [cytoplasm] => 2 ADP [cytoplasm] + H+ [cytoplasm] + polyphosphate [vacuole]
   Genes: VTC4
   Note: NOTES: Volatile esters and polyphosphate curation (PR #337)

9. polyphosphate phosphohydrolase, v, EC 3.6.1.10, 3.6.1.11
   H2O + polyphosphate <=> H+ + 2 phosphate  (vacuole)
   Genes: PPX1 or PPN1
   Note: NOTES: Volatile esters and polyphosphate curation (PR #337)

10. polyphosphate phosphohydrolase, m, EC 3.6.1.10, 3.6.1.11
   H2O + polyphosphate <=> H+ + 2 phosphate  (mitochondrion)
   Genes: PPX1 or PPN1
   Note: NOTES: Volatile esters and polyphosphate curation (PR #337)

11. polyphosphate phosphohydrolase, n, EC 3.6.1.10, 3.6.1.11
   H2O + polyphosphate <=> H+ + 2 phosphate  (nucleus)
   Genes: PPX1 or PPN1
   Note: NOTES: Volatile esters and polyphosphate curation (PR #337)

12. ferrocytochrome-c:hydrogen-peroxide oxidoreductase, EC 1.11.1.5
   2 ferrocytochrome c + hydrogen peroxide => 2 ferricytochrome c + 2 H2O  (mitochondrion)
   Genes: (CYC7 and CCP1) or (CYC1 and CCP1)
   Note: NOTES: MetaNetX ID curated (PR #220)

13. ubiquinol:ferricytochrome c reductase, EC 1.10.2.2
   2 ferricytochrome c [mitochondrion] + 1.266 H+ [mitochondrion] + ubiquinol-6 [mitochondrion] => 2 ferrocytochrome c [mitochondrion] + 2.532 H+ [cytoplasm] + ubiquinone-6 [mitochondrion]
   Genes: (COB and COR1 and QCR7 and RIP1 and CYC7 and QCR6 and QCR9 and QCR10 and QCR8 and CYT1 and QCR2) or (COB and COR1 and QCR7 and RIP1 and QCR6 and QCR9 and QCR10 and QCR8 and CYC1 and CYT1 and QCR2)

14. ferrocytochrome-c:oxygen oxidoreductase, EC 1.9.3.1
   ferrocytochrome c [mitochondrion] + 1.266 H+ [mitochondrion] + 0.25 oxygen [mitochondrion] => ferricytochrome c [mitochondrion] + 0.633 H+ [cytoplasm] + 0.5 H2O [mitochondrion]
   Genes: (COX1 and COX2 and COX3 and COX9 and CYC7 and COX4 and COX13 and COX6 and COX5B and COX12 and COX8 and COX7) or (COX1 and COX2 and COX3 and COX9 and CYC7 and COX4 and COX13 and COX6 and COX12 and COX8 and COX7 and COX5A) or (COX1 and COX2 and COX3 and COX9 and COX4 and COX13 and COX6 and COX5B and CYC1 and COX12 and COX8 and COX7) or (COX1 and COX2 and COX3 and COX9 and COX4 and COX13 and COX6 and CYC1 and COX12 and COX8 and COX7 and COX5A) or (COX1 and COX2 and COX3 and COX9 and COX23 and COX20 and COX18 and COX16 and COX11 and COX19)
   Note: NOTES: MetaNetX ID curated (PR #220)

15. thiosulfate:ferricytochrome-c oxidoreductase, EC 1.8.2.2
   2 ferricytochrome c [mitochondrion] + 2 thiosulfate [cytoplasm] <=> 2 ferrocytochrome c [mitochondrion] + tetrathionate [cytoplasm]
   Note: NOTES: added after the Biolog update (PR #149); R00029;tetrathionate_S Source | MetaNetX ID curated (PR #220) | KEGG ID curated (PR #220) | model.S(2597,3743) curated (PR #222) | model.S(2598,3743) curated (PR #222)

Genes: ATP8, ATP6, OLI1, ATP1, ATP3, ATP16, ATP5, ATP17, ATP2, ATP7, ATP14, ATP18, ATP4, ATP15, TIM11, ATP20, ATP19, CYC7, CCP1, CYC1, COX1, COX2, COX3, COX9, COX4, COX13, COX6, COX5B, COX12, COX8, COX7, COX5A, COX23, COX20, COX18, COX16, COX11, COX19, COB, COR1, QCR7, RIP1, QCR6, QCR9, QCR10, QCR8, CYT1, QCR2, IPP1, PPA2, NDE2, NDE1, NDI1, YPR170W-B, VMA2, VMA1, VMA4, VMA16, VMA3, VMA5, VMA6, VMA8, VMA11, STV1, VMA7, VMA13, VMA10, VOA1, VMA9, VPH1, VTC4, PPX1, PPN1

Subsystem: Oxidative phosphorylation